AGORA2 Helicobacter pylori GAM254Ai: Pyrimidine catabolism
Organism: Helicobacter pylori GAM254Ai
11 reactions and 6 genes.
Reactions are grouped by the subsystem they have in other AGORA2 strains.

- 2-Deoxy-5-hydroxymethylcytidine-5-diphosphate + ATP <-> 2-Deoxy-5-hydroxymethylcytidine-5-triphosphate + ADP in the cytoplasm. ATP:2-deoxy-5-hydroxymethylcytidine-5-diphosphate phosphotransferase, encoded by WP_000813752.1.
- dUTP + H2O -> dUMP + H+ + Diphosphate in the cytoplasm. DUTP Diphosphatase (EC 3.6.1.-, 3.6.1.23, 3.6.1.9), encoded by HMPREF1415_RS08900.
- dUMP + H2O -> Deoxyuridine + phosphate in the cytoplasm. 5-Nucleotidase (dUMP) (EC 3.1.3.5, 3.1.3.89), encoded by WP_001950716.1 or HMPREF1415_RS04345.
- H2O + UMP -> phosphate + Uridine in the cytoplasm. 5-Nucleotidase (UMP) (EC 3.1.3.5), encoded by WP_001950716.1.
- dCMP + H2O -> Deoxycytidine + phosphate in the cytoplasm. 5-Nucleotidase (dCMP) (EC 3.1.3.5, 3.1.3.89), encoded by WP_001950716.1.
- Deoxycytidine + H2O + H+ -> Deoxyuridine + Ammonium in the cytoplasm. Deoxycytidine Deaminase (EC 3.5.4.5), encoded by HMPREF1415_RS04660.
- CMP + H2O -> Cytidine + phosphate in the cytoplasm. 5-Nucleotidase (CMP) (EC 3.1.3.5, 3.1.3.91), encoded by WP_001950716.1.
- Cytidine + H2O + H+ -> Ammonium + Uridine in the cytoplasm. Cytidine Deaminase (EC 3.5.4.5), encoded by HMPREF1415_RS04660.
- dTMP + H2O -> phosphate + Thymidine in the cytoplasm. 5-Nucleotidase (dTMP) (EC 3.1.3.35, 3.1.3.5, 3.1.3.89), encoded by WP_001950716.1.
- 5,6-dihydrouracil + NAD+ -> H+ + NADH + uracil in the cytoplasm. 5, 6-Dihydrouracil:NAD+ Oxidoreductase (EC 1.3.1.1), encoded by WP_025453611.1.
- H+ + NADH + Thymine -> 5,6-dihydrothymine + NAD+ in the cytoplasm. 5, 6-Dihydrothymine:NAD+ Oxidoreductase (EC 1.3.1.1), encoded by WP_025453611.1.